One subsystem of AGORA2 Haemophilus influenzae 7P49H1, a genome-scale metabolic model of Haemophilus influenzae 7P49H1, version 2.01: 8 reactions and 7 genes.
Reactions are grouped by the subsystem they have in other AGORA2 strains.

1. 4-hydroxy-tetrahydrodipicolinate synthase
   L-Aspartate 4-semialdehyde + Pyruvate <=> 4-hydroxy-tetrahydrodipicolinate + H2O + H+  (cytoplasm)
   Genes: 521005.3.586.peg

2. 4-hydroxy-tetrahydrodipicolinate reductase
   4-hydroxy-tetrahydrodipicolinate + H+ + NADH <=> H2O + NAD+ + 2,3,4,5-Tetrahydrodipicolinate  (cytoplasm)
   Genes: 521005.3.1701.peg

3. 2,3,4,5-Tetrahydrodipicolinate conversion to L-2-Amino-6-oxopimelate (spontaneous)
   H2O + H+ + 2,3,4,5-Tetrahydrodipicolinate => L-2-Amino-6-oxopimelate  (cytoplasm)

4. tetrahydrodipicolinate succinylase, EC 2.3.1.117
   H2O + Succinyl-CoA + 2,3,4,5-Tetrahydrodipicolinate => CoA + N-Succinyl-2-L-amino-6-oxoheptanedioate  (cytoplasm)
   Genes: 521005.3.508.peg

5. N-acetyl-L,L-diaminopimelate deacetylase, EC 3.5.1.47
   H2O + N6-Acetyl-LL-2,6-diaminoheptanedioate <=> LL-2,6-Diaminoheptanedioate + Acetate  (cytoplasm)
   Genes: 521005.3.28_17.peg

6. diaminopimelate decarboxylase, EC 4.1.1.20
   meso-2,6-Diaminoheptanedioate + H+ => CO2 + L-lysine  (cytoplasm)
   Genes: 521005.3.1700_22.peg

7. Lysine 2,3-aminomutase (EC 5.4.3.2)
   L-lysine <=> (3S)-3,6-Diaminohexanoate  (cytoplasm)
   Genes: CGSHI7P49H1_RS05520

8. succinyl-diaminopimelate desuccinylase, EC 3.5.1.18
   H2O + N-Succinyl-LL-2,6-diaminoheptanedioate => LL-2,6-Diaminoheptanedioate + Succinate  (cytoplasm)
   Genes: 521005.3.1305.peg

Genes: 521005.3.1701.peg, 521005.3.586.peg, 521005.3.28_17.peg, 521005.3.1700_22.peg, CGSHI7P49H1_RS05520, 521005.3.1305.peg, 521005.3.508.peg

Subsystem: Lysine metabolism